One subsystem of 180164.11 (emmamglass/ProbioticsAndWomensHealth), a genome-scale metabolic model of Blautia schinkii: 3 reactions and 8 genes.
The model file names no subsystems; reactions are grouped by the subsystem or pathway that their identifiers have in BiGG, VMH, KEGG or MetaCyc, so a group may be only a fragment of its pathway.
Identifiers like rum:CK1_17260 are KEGG genes, often of other species, which seem to stand in for this genome's matching genes.

1. Transketolase, Putative, EC 2.2.1.1
   D-fructose-6-phosphate + Glyceraldehyde3-phosphate ⇌ D-Erythrose4-phosphate + D-Xylulose5-phosphate  (cytosol)
   Genes: rum:CK1_17260 or rum:CK1_17270 or blab:EYS05_07485 or blab:EYS05_07490 or apv:Apar_0129

2. Sedoheptulose 1,7-Bisphosphate D-Glyceraldehyde-3-Phosphate-Lyase, EC 4.1.2.-, 4.1.2.13
   Glycerone-phosphate + D-Erythrose4-phosphate ⇌ Sedoheptulose 1,7-bisphosphate  (cytosol)
   Genes: rum:CK1_01430 or rum:CK1_35770

3. ATP:sedoheptulose 7-phosphate, EC 2.7.1.14
   beta-D-Sedoheptulose + ATP ⇌ ADP + H+ + Sedoheptulose7-phosphate  (cytosol)
   Genes: rum:CK1_37120

Genes: rum:CK1_17260, rum:CK1_17270, blab:EYS05_07485, blab:EYS05_07490, apv:Apar_0129, rum:CK1_01430, rum:CK1_35770, rum:CK1_37120

Subsystem: Carbon fixation in photosynthetic organisms